AGORA2 Streptococcus pneumoniae GA47283: Urea cycle
Organism: Streptococcus pneumoniae GA47283
4 reactions and 2 genes.

1. L-Glutamate 5-Semialdehyde Dehydratase (Spontaneous) (G5SADs)
   L-Glutamate 5-semialdehyde -> 1-Pyrroline-5-carboxylate + H2O + H+  (cytosol)

2. ornithine carbamoyltransferase (OCBT), EC 2.1.3.3
   Carbamoyl phosphate + Ornithine <-> L-citrulline + H+ + phosphate  (cytosol)
   Genes: 760832.3.2107_21.peg

3. Ornithine Decarboxylase (ORNDC), EC 4.1.1.17
   H+ + Ornithine -> CO2 + Putrescine  (cytosol)

4. Spermidine Synthase (SPMS), EC 2.5.1.16
   S-Adenosylmethioninamine + Putrescine -> 5-Methylthioadenosine + H+ + Spermidine  (cytosol)
   Genes: SPAR91_RS08235

Genes: 760832.3.2107_21.peg, SPAR91_RS08235